Organism: Saccharomyces cerevisiae
Category: Metabolite Pathway / Metabolic

Summary
The biosynthesis of cardiolipin (CL) begins in the endoplasmic reticulum. Glycerone phosphate interacts with an NADPH resulting in the release of NADP and glycerol 3-phosphate. Glycerol 3-phosphate reacts with glycerol-3-phosphate O-acyltransferase resulting in the release of 1-acyl-sn-glycerol 3-phosphate (lysophosphatidic acid or LysoPA). The resulting compound reacts with an acyl-CoA via lysophosphatidate acyltransferase, resulting in the release of a phosphatidic acid (PA or 1,2-diacyl-sn-glycerol 3-phosphate). Phosphatidic acid is transported to the mitochondrial outer membrane. Once in, it gets transported into the mitochondrial inner membrane. The phosphatidic acid reacts with cytidine triphosphate through a phosphatidate cytidyltransferase resulting in the release of a CDP-diacylglycerol (CDP-DG). The resulting compound reacts with a glycerol 3-phosphate through a CDP-diacylglycerol-glycerol-3-phosphate 3-phosphatidyltransferase resulting in the release of cytidine monophosphate and phosphatidylglycerophosphate (PGP). PGP reacts with phosphatidylglycerophosphatase GEP4 resulting in the release of phosphatidylglycerol (PG). PG reacts with a CDP-DG through a cardiolipin synthase resulting in the release of CL and cytidine monophosphate. Cardiolipin remodelling begins with the removal of an acyl chain to form 1-monolysocardiolipin (1-MLCL) via the lipase Cld1p. This is followed by the enzyme Taz1p transferring an acyl chain from a phospholipid (e.g. phosphatidylcholine) to reform cardiolipin.

Steps
1. Hydrogen Ion + Glycerone phosphate + NADPH => NADP + Glycerol 3-phosphate
2. (2E)-Hexadecenoyl-CoA + Glycerol 3-phosphate => Coenzyme A + 1-palmitoylglycerol 3-phosphate; catalysed by Glycerol-3-phosphate O-acyltransferase (GPT2, SCT1)
3. Palmityl-CoA + 1-palmitoylglycerol 3-phosphate => Coenzyme A + PA(14:1(9Z)/15:1(9Z)); catalysed by oleoyl-CoA: lysophosphatidate acyltransferase (LOA1, ALE1, TGL4, SLC1, TGL5)
4. Transport: PA(14:1(9Z)/15:1(9Z)) [Mitochondrial Outer Membrane] => PA(14:1(9Z)/15:1(9Z)) [Inner Membrane]; transporter: Ups1/Mdm35p heterodimer (UPS1, MDM35)
5. Transport: PA(14:1(9Z)/15:1(9Z)) [Endoplasmic Reticulum] => PA(14:1(9Z)/15:1(9Z)) [Mitochondrial Outer Membrane]; transporter: ERMES COMPLEX (MMM1, MDM12, MDM10, MDM34)
6. Cytidine triphosphate + PA(14:1(9Z)/15:1(9Z)) + Hydrogen Ion => Pyrophosphate + CDP-DG(14:1(9Z)/15:1(9Z)); catalysed by Phosphatidate cytidylyltransferase (CDS1, TAM41); EC 2.7.7.41
7. Glycerol 3-phosphate + CDP-DG(14:1(9Z)/15:1(9Z)) => Cytidine monophosphate + PGP(16:0/16:0) + Hydrogen Ion; catalysed by CDP-diacylglycerol--glycerol-3-phosphate 3-phosphatidyltransferase (PGS1); EC 2.7.8.5
8. Water + PGP(16:0/16:0) => PG(16:0/16:0) + Phosphate; catalysed by Phosphatidylglycerophosphatase GEP4, mitochondrial (GEP4); EC 3.1.3.27
9. CDP-DG(16:1(9Z)/25:0) + PG(16:0/16:0) => Cytidine monophosphate + Hydrogen Ion + CL(14:1(9Z)/15:1(9Z)/16:1(9Z)/25:0); catalysed by Cardiolipin synthase (CMP-forming) (CRD1); EC 2.7.8.41
10. CL(14:1(9Z)/15:1(9Z)/16:1(9Z)/25:0) => CL(14:1(9Z)/15:1(9Z)/16:1(9Z)/25:0) (the change is not specified)
11. CL(14:1(9Z)/15:1(9Z)/16:1(9Z)/25:0) => 1-MLCL(0:0/14:1(9Z)/15:1(9Z)/16:1(9Z)); catalysed by lipase Cldp1 (CENPK1137D_3078)
12. 1-MLCL(0:0/14:1(9Z)/15:1(9Z)/16:1(9Z)) => 2-MLCL(14:1(9Z)/15:1(9Z)/16:1(9Z)/0:0)
13. 2-MLCL(14:1(9Z)/15:1(9Z)/16:1(9Z)/0:0) => 2-MLCL(14:1(9Z)/15:1(9Z)/16:1(9Z)/0:0) (the change is not specified)
14. 2-MLCL(14:1(9Z)/15:1(9Z)/16:1(9Z)/0:0) => CL(14:1(9Z)/15:1(9Z)/16:1(9Z)/25:0); catalysed by transacylase Taz1p (CENPK1137D_1833)

Proteins
Glycerol-3-phosphate O-acyltransferase 2 (GPT2, P36148); Glycerol-3-phosphate O-acyltransferase 1 (SCT1, P32784); acyl-CoA:lyso-phospholipid acyltransferase (ALE1, Q08548); Probable 1-acyl-sn-glycerol-3-phosphate acyltransferase (SLC1, P33333); Lipase 4 (TGL4, P36165); Lysophosphatidic acid:oleoyl-CoA acyltransferase 1 (LOA1, Q06508); Lipase 5 (TGL5, Q12043); CDP-diacylglycerol--glycerol-3-phosphate 3-phosphatidyltransferase (PGS1, P25578); Phosphatidate cytidylyltransferase, mitochondrial (TAM41, P53230); Phosphatidylglycerophosphatase GEP4, mitochondrial (GEP4, P38812); Protein UPS1, mitochondrial (UPS1, Q05776); Mitochondrial distribution and morphology protein 34 (MDM34, P53083); Phosphatidate cytidylyltransferase (CDS1, P38221); Mitochondrial distribution and morphology protein 35 (MDM35, O60200); Maintenance of mitochondrial morphology protein 1 (MMM1, P41800); Mitochondrial distribution and morphology protein 10 (MDM10, P18409); Mitochondrial distribution and morphology protein 12 (MDM12, Q92328); Cardiolipin synthase (CMP-forming) (CRD1, Q07560); lipase Cldp1 (CENPK1137D_3078, N1P9W4); transacylase Taz1p (CENPK1137D_1833, N1NWI7)

Metabolites
(2E)-Hexadecenoyl-CoA; 1-MLCL(0:0/14:1(9Z)/15:1(9Z)/16:1(9Z)); 1-palmitoylglycerol 3-phosphate; 2-MLCL(14:1(9Z)/15:1(9Z)/16:1(9Z)/0:0); CDP-DG(14:1(9Z)/15:1(9Z)); CDP-DG(16:1(9Z)/25:0); CL(14:1(9Z)/15:1(9Z)/16:1(9Z)/25:0); Coenzyme A; Cytidine monophosphate; Cytidine triphosphate; Glycerol 3-phosphate; Glycerone phosphate; Hydrogen Ion; NADP; NADPH; PA(14:1(9Z)/15:1(9Z)); PG(16:0/16:0); PGP(16:0/16:0); Palmityl-CoA; Phosphate; Pyrophosphate; Water

References
PMID 8196651, PMID 7961476, PMID 15210723, PMID 7476212, PMID 8789261, PMID 9169874, PMID 11544256, PMID 8196765, PMID 24374639, PMID 7608137, PMID 1332308, PMID 8972579, PMID 8203164

Pathway: Cardiolipin Biosynthesis CL(14:1(9Z)/15:1(9Z)/16:1(9Z)/25:0) (SMP0010102, PW010960)